linoleate metabolites biosynthesis in an organism or community that the file does not name
Subsystem of output (mishakula-group/BioEMMA_article), a genome-scale metabolic model of an organism or community that the file does not name. It holds 25 reactions and 1 gene.

1. Phosphatidylcholine 2-acylhydrolase (rxn05965_c0), EC 3.1.1.4
   H2O + Lecithin <=> H+ + Carboxylic acid + 2-Lysolecithin  (cytosol)
   Genes: GJPNBCKF_03101

2. Plasmenylethanolamine 2-acylhydrolase (rxn07256_c0), EC 3.1.1.4
   H2O + Plasmenylethanolamine <=> H+ + Carboxylic acid + 1-Alkenylglycerophosphoethanolamine  (cytosol)
   Genes: GJPNBCKF_03101

3. Plasmanylcholine 2-acylhydrolase (rxn07264_c0), EC 3.1.1.4
   H2O + 1-Radyl-2-acyl-sn-glycero-3-phosphocholine <=> H+ + Carboxylic acid + 1-Alkyl-sn-glycero-3-phosphocholine  (cytosol)
   Genes: GJPNBCKF_03101

4. Plasmenylcholine 2-acylhydrolase (rxn11977_c0), EC 3.1.1.4
   H2O + Plasmenylcholine <=> H+ + Carboxylic acid + 1-Alkenylglycerophosphocholine  (cytosol)
   Genes: GJPNBCKF_03101

5. Plasmenylcholine 2-acylhydrolase (rxn06312_c0), EC 3.1.1.4
   H2O + Plasmenylcholine <=> H+ + 1-Alkenylglycerophosphocholine + Alkanate  (cytosol)
   Genes: GJPNBCKF_03101

6. Phospholipase A2 (phosphatidate, n-C12:0) (periplasm) (rxn09144_c0), EC 3.1.1.4
   H2O + 1,2-didodecanoyl-sn-glycerol 3-phosphate => 2 H+ + ddca + 1-dodecanoyl-sn-glycerol 3-phosphate  (cytosol)
   Genes: GJPNBCKF_03101

7. Phospholipase A2 (phosphatidate, n-C14:0) (periplasm) (rxn09145_c0), EC 3.1.1.4
   H2O + 1,2-ditetradecanoyl-sn-glycerol 3-phosphate => 2 H+ + Myristic acid + 1-tetradecanoyl-sn-glycerol 3-phosphate  (cytosol)
   Genes: GJPNBCKF_03101

8. Phospholipase A2 (phosphatidate, n-C14:1) (periplasm) (rxn09146_c0), EC 3.1.1.4
   H2O + 1,2-ditetradec-7-enoyl-sn-glycerol 3-phosphate => H+ + 1-tetradec-7-enoyl-sn-glycerol 3-phosphate + tetradecenoate  (cytosol)
   Genes: GJPNBCKF_03101

9. Phospholipase A2 (phosphatidate, n-C16:0) (periplasm) (rxn09147_c0), EC 3.1.1.4
   H2O + 1,2-dihexadecanoyl-sn-glycerol 3-phosphate => H+ + Palmitate + 1-hexadecanoyl-sn-glycerol 3-phosphate  (cytosol)
   Genes: GJPNBCKF_03101

10. Phospholipase A2 (phosphatidate, n-C16:1) (periplasm) (rxn09148_c0), EC 3.1.1.4
   H2O + 1,2-dihexadec-9-enoyl-sn-glycerol 3-phosphate => H+ + 1-hexadec-9-enoyl-sn-glycerol 3-phosphate + hexadecenoate  (cytosol)
   Genes: GJPNBCKF_03101

11. Phospholipase A2 (phosphatidate, n-C18:0) (periplasm) (rxn09149_c0), EC 3.1.1.4
   H2O + 1,2-dioctadecanoyl-sn-glycerol 3-phosphate => 2 H+ + 1-octadecanoyl-sn-glycerol 3-phosphate + ocdca  (cytosol)
   Genes: GJPNBCKF_03101

12. Phospholipase A2 (phosphatidate, n-C18:1) (periplasm) (rxn09150_c0), EC 3.1.1.4
   H2O + 1,2-dioctadec-11-enoyl-sn-glycerol 3-phosphate => H+ + 1-octadec-11-enoyl-sn-glycerol 3-phosphate + octadecenoate  (cytosol)
   Genes: GJPNBCKF_03101

13. Phospholipase A2 (phosphatidylethanolamine, n-C12:0) (periplasm) (rxn09151_c0), EC 3.1.1.4
   H2O + phosphatidylethanolamine didodecanoyl => H+ + ddca + 1-Acyl-sn-glycero-3-phosphoethanolamine dodecanoyl  (cytosol)
   Genes: GJPNBCKF_03101

14. Phospholipase A2 (phosphatidylethanolamine, n-C14:0) (periplasm) (rxn09152_c0), EC 3.1.1.4
   H2O + phosphatidylethanolamine ditetradecanoyl => H+ + Myristic acid + 1-Acyl-sn-glycero-3-phosphoethanolamine tetradecanoyl  (cytosol)
   Genes: GJPNBCKF_03101

15. Phospholipase A2 (phosphatidylethanolamine, n-C14:1) (periplasm) (rxn09153_c0), EC 3.1.1.4
   H2O + phosphatidylethanolamine ditetradec-7-enoyl => H+ + tetradecenoate + 1-Acyl-sn-glycero-3-phosphoethanolamine tetradec-7-enoyl  (cytosol)
   Genes: GJPNBCKF_03101

16. Phospholipase A2 (phosphatidylethanolamine, n-C16:0) (periplasm) (rxn09154_c0), EC 3.1.1.4
   H2O + phosphatidylethanolamine dihexadecanoyl => H+ + Palmitate + 1-Acyl-sn-glycero-3-phosphoethanolamine hexadecanoyl  (cytosol)
   Genes: GJPNBCKF_03101

17. Phospholipase A2 (phosphatidylethanolamine, n-C16:1) (periplasm) (rxn09155_c0), EC 3.1.1.4
   H2O + phosphatidylethanolamine dihexadec-9enoyl => H+ + hexadecenoate + 1-Acyl-sn-glycero-3-phosphoethanolamine hexadec-9-enoyl  (cytosol)
   Genes: GJPNBCKF_03101

18. Phospholipase A2 (phosphatidylethanolamine, n-C18:1) (periplasm) (rxn09157_c0), EC 3.1.1.4
   H2O + phosphatidylethanolamine dioctadec-11-enoyl => H+ + octadecenoate + L-2-Lysophosphatidylethanolamine  (cytosol)
   Genes: GJPNBCKF_03101

19. Phospholipase A2 (phosphatidylglycerol, n-C12:0) (periplasm) (rxn09158_c0), EC 3.1.1.4
   H2O + Phosphatidylglycerol didodecanoyl => H+ + ddca + 1-Acyl-sn-glycero-3-phosphoglycerol dodecanoyl  (cytosol)
   Genes: GJPNBCKF_03101

20. Phospholipase A2 (phosphatidylglycerol, n-C14:0) (periplasm) (rxn09159_c0), EC 3.1.1.4
   H2O + Phosphatidylglycerol ditetradecanoyl => H+ + Myristic acid + 1-Acyl-sn-glycero-3-phosphoglycerol tetradecanoyl  (cytosol)
   Genes: GJPNBCKF_03101

21. Phospholipase A2 (phosphatidylglycerol, n-C14:1) (periplasm) (rxn09160_c0), EC 3.1.1.4
   H2O + Phosphatidylglycerol ditetradec-7-enoyl => H+ + tetradecenoate + 1-Acyl-sn-glycero-3-phosphoglycerol tetradec-7-enoyl  (cytosol)
   Genes: GJPNBCKF_03101

22. Phospholipase A2 (phosphatidylglycerol, n-C16:0) (periplasm) (rxn09161_c0), EC 3.1.1.4
   H2O + Phosphatidylglycerol dihexadecanoyl => H+ + Palmitate + 1-Acyl-sn-glycero-3-phosphoglycerol hexadecanoyl  (cytosol)
   Genes: GJPNBCKF_03101

23. Phospholipase A2 (phosphatidylglycerol, n-C16:1) (periplasm) (rxn09162_c0), EC 3.1.1.4
   H2O + Phosphatidylglycerol dihexadec-9-enoyl => H+ + hexadecenoate + 1-Acyl-sn-glycero-3-phosphoglycerol hexadec-9-enoyl  (cytosol)
   Genes: GJPNBCKF_03101

24. Phospholipase A2 (phosphatidylglycerol, n-C18:0) (periplasm) (rxn09163_c0), EC 3.1.1.4
   H2O + Phosphatidylglycerol dioctadecanoyl => H+ + ocdca + 1-Acyl-sn-glycero-3-phosphoglycerol octadecanoyl  (cytosol)
   Genes: GJPNBCKF_03101

25. Phospholipase A2 (phosphatidylglycerol, n-C18:1) (periplasm) (rxn09164_c0), EC 3.1.1.4
   H2O + Phosphatidylglycerol dioctadec-11-enoyl => H+ + octadecenoate + 1-Acyl-sn-glycero-3-phosphoglycerol octadec-11-enoyl  (cytosol)
   Genes: GJPNBCKF_03101